Phosphatidylglycerophosphatase and protein-tyrosine phosphatase 1 (gene PTPMT1, UniProt Q8WUK0, HMDBP07398, locus 11p11.2); also called PTEN-like phosphatase, Phosphoinositide lipid phosphatase, Protein-tyrosine phosphatase mitochondrial 1 (part 41 of 79)

Organism: Homo sapiens

Pathways:
Cardiolipin Biosynthesis CL(i-12:0/i-12:0/a-17:0/i-17:0) (SMP51127); Cardiolipin Biosynthesis CL(i-12:0/i-12:0/a-17:0/i-18:0) (SMP51128); Cardiolipin Biosynthesis CL(i-12:0/i-12:0/a-17:0/i-19:0) (SMP51129); Cardiolipin Biosynthesis CL(i-12:0/i-12:0/a-17:0/i-20:0) (SMP51130); Cardiolipin Biosynthesis CL(i-12:0/i-12:0/a-17:0/i-21:0) (SMP51131); Cardiolipin Biosynthesis CL(i-12:0/i-12:0/a-17:0/i-22:0) (SMP51132); Cardiolipin Biosynthesis CL(i-12:0/i-12:0/a-17:0/i-24:0) (SMP51133); Cardiolipin Biosynthesis CL(i-12:0/i-12:0/a-21:0/18:2(9Z,11Z)) (SMP51134); Cardiolipin Biosynthesis CL(i-12:0/i-12:0/a-21:0/a-13:0) (SMP51135); Cardiolipin Biosynthesis CL(i-12:0/i-12:0/a-21:0/a-15:0) (SMP51136); Cardiolipin Biosynthesis CL(i-12:0/i-12:0/a-21:0/a-17:0) (SMP51137); Cardiolipin Biosynthesis CL(i-12:0/i-12:0/a-21:0/a-21:0) (SMP51138); Cardiolipin Biosynthesis CL(i-12:0/i-12:0/a-21:0/a-25:0) (SMP51139); Cardiolipin Biosynthesis CL(i-12:0/i-12:0/a-21:0/i-12:0) (SMP51140); Cardiolipin Biosynthesis CL(i-12:0/i-12:0/a-21:0/i-13:0) (SMP51141); Cardiolipin Biosynthesis CL(i-12:0/i-12:0/a-21:0/i-14:0) (SMP51142); Cardiolipin Biosynthesis CL(i-12:0/i-12:0/a-21:0/i-15:0) (SMP51143); Cardiolipin Biosynthesis CL(i-12:0/i-12:0/a-21:0/i-16:0) (SMP51144); Cardiolipin Biosynthesis CL(i-12:0/i-12:0/a-21:0/i-17:0) (SMP51145); Cardiolipin Biosynthesis CL(i-12:0/i-12:0/a-21:0/i-18:0) (SMP51146); Cardiolipin Biosynthesis CL(i-12:0/i-12:0/a-21:0/i-19:0) (SMP51147); Cardiolipin Biosynthesis CL(i-12:0/i-12:0/a-21:0/i-20:0) (SMP51148); Cardiolipin Biosynthesis CL(i-12:0/i-12:0/a-21:0/i-21:0) (SMP51149); Cardiolipin Biosynthesis CL(i-12:0/i-12:0/a-21:0/i-22:0) (SMP51150); Cardiolipin Biosynthesis CL(i-12:0/i-12:0/a-21:0/i-24:0) (SMP51151); Cardiolipin Biosynthesis CL(i-12:0/i-12:0/a-25:0/18:2(9Z,11Z)) (SMP51152); Cardiolipin Biosynthesis CL(i-12:0/i-12:0/a-25:0/a-13:0) (SMP51153); Cardiolipin Biosynthesis CL(i-12:0/i-12:0/a-25:0/a-15:0) (SMP51154); Cardiolipin Biosynthesis CL(i-12:0/i-12:0/a-25:0/a-17:0) (SMP51155); Cardiolipin Biosynthesis CL(i-12:0/i-12:0/a-25:0/a-21:0) (SMP51156); Cardiolipin Biosynthesis CL(i-12:0/i-12:0/a-25:0/a-25:0) (SMP51157); Cardiolipin Biosynthesis CL(i-12:0/i-12:0/a-25:0/i-12:0) (SMP51158); Cardiolipin Biosynthesis CL(i-12:0/i-12:0/a-25:0/i-13:0) (SMP51159); Cardiolipin Biosynthesis CL(i-12:0/i-12:0/a-25:0/i-14:0) (SMP51160); Cardiolipin Biosynthesis CL(i-12:0/i-12:0/a-25:0/i-15:0) (SMP51161); Cardiolipin Biosynthesis CL(i-12:0/i-12:0/a-25:0/i-16:0) (SMP51162); Cardiolipin Biosynthesis CL(i-12:0/i-12:0/a-25:0/i-17:0) (SMP51163); Cardiolipin Biosynthesis CL(i-12:0/i-12:0/a-25:0/i-18:0) (SMP51164); Cardiolipin Biosynthesis CL(i-12:0/i-12:0/a-25:0/i-19:0) (SMP51165); Cardiolipin Biosynthesis CL(i-12:0/i-12:0/a-25:0/i-20:0) (SMP51166); Cardiolipin Biosynthesis CL(i-12:0/i-12:0/a-25:0/i-21:0) (SMP51167); Cardiolipin Biosynthesis CL(i-12:0/i-12:0/a-25:0/i-22:0) (SMP51168); Cardiolipin Biosynthesis CL(i-12:0/i-12:0/a-25:0/i-24:0) (SMP51169); Cardiolipin Biosynthesis CL(i-12:0/i-12:0/i-12:0/18:2(9Z,11Z)) (SMP51170); Cardiolipin Biosynthesis CL(i-12:0/i-12:0/i-12:0/a-13:0) (SMP51171); Cardiolipin Biosynthesis CL(i-12:0/i-12:0/i-12:0/a-15:0) (SMP51172); Cardiolipin Biosynthesis CL(i-12:0/i-12:0/i-12:0/a-17:0) (SMP51173); Cardiolipin Biosynthesis CL(i-12:0/i-12:0/i-12:0/a-21:0) (SMP51174); Cardiolipin Biosynthesis CL(i-12:0/i-12:0/i-12:0/a-25:0) (SMP51175); Cardiolipin Biosynthesis CL(i-12:0/i-12:0/i-12:0/i-12:0) (SMP51176); Cardiolipin Biosynthesis CL(i-12:0/i-12:0/i-12:0/i-13:0) (SMP51177); Cardiolipin Biosynthesis CL(i-12:0/i-12:0/i-12:0/i-14:0) (SMP51178); Cardiolipin Biosynthesis CL(i-12:0/i-12:0/i-12:0/i-15:0) (SMP51179); Cardiolipin Biosynthesis CL(i-12:0/i-12:0/i-12:0/i-16:0) (SMP51180); Cardiolipin Biosynthesis CL(i-12:0/i-12:0/i-12:0/i-17:0) (SMP51181); Cardiolipin Biosynthesis CL(i-12:0/i-12:0/i-12:0/i-18:0) (SMP51182); Cardiolipin Biosynthesis CL(i-12:0/i-12:0/i-12:0/i-19:0) (SMP51183); Cardiolipin Biosynthesis CL(i-12:0/i-12:0/i-12:0/i-20:0) (SMP51184); Cardiolipin Biosynthesis CL(i-12:0/i-12:0/i-12:0/i-21:0) (SMP51185); Cardiolipin Biosynthesis CL(i-12:0/i-12:0/i-12:0/i-22:0) (SMP51186); Cardiolipin Biosynthesis CL(i-12:0/i-12:0/i-12:0/i-24:0) (SMP51187); Cardiolipin Biosynthesis CL(i-12:0/i-12:0/i-13:0/18:2(9Z,11Z)) (SMP51188); Cardiolipin Biosynthesis CL(i-12:0/i-12:0/i-13:0/a-13:0) (SMP51189); Cardiolipin Biosynthesis CL(i-12:0/i-12:0/i-13:0/a-15:0) (SMP51190); Cardiolipin Biosynthesis CL(i-12:0/i-12:0/i-13:0/a-17:0) (SMP51191); Cardiolipin Biosynthesis CL(i-12:0/i-12:0/i-13:0/a-21:0) (SMP51192); Cardiolipin Biosynthesis CL(i-12:0/i-12:0/i-13:0/a-25:0) (SMP51193); Cardiolipin Biosynthesis CL(i-12:0/i-12:0/i-13:0/i-12:0) (SMP51194); Cardiolipin Biosynthesis CL(i-12:0/i-12:0/i-13:0/i-13:0) (SMP51195); Cardiolipin Biosynthesis CL(i-12:0/i-12:0/i-13:0/i-14:0) (SMP51196); Cardiolipin Biosynthesis CL(i-12:0/i-12:0/i-13:0/i-15:0) (SMP51197); Cardiolipin Biosynthesis CL(i-12:0/i-12:0/i-13:0/i-16:0) (SMP51198); Cardiolipin Biosynthesis CL(i-12:0/i-12:0/i-13:0/i-17:0) (SMP51199); Cardiolipin Biosynthesis CL(i-12:0/i-12:0/i-13:0/i-18:0) (SMP51200); Cardiolipin Biosynthesis CL(i-12:0/i-12:0/i-13:0/i-19:0) (SMP51201); Cardiolipin Biosynthesis CL(i-12:0/i-12:0/i-13:0/i-20:0) (SMP51202); Cardiolipin Biosynthesis CL(i-12:0/i-12:0/i-13:0/i-21:0) (SMP51203); Cardiolipin Biosynthesis CL(i-12:0/i-12:0/i-13:0/i-22:0) (SMP51204); Cardiolipin Biosynthesis CL(i-12:0/i-12:0/i-13:0/i-24:0) (SMP51205); Cardiolipin Biosynthesis CL(i-12:0/i-12:0/i-14:0/18:2(9Z,11Z)) (SMP51206); Cardiolipin Biosynthesis CL(i-12:0/i-12:0/i-14:0/a-13:0) (SMP51207); Cardiolipin Biosynthesis CL(i-12:0/i-12:0/i-14:0/a-15:0) (SMP51208); Cardiolipin Biosynthesis CL(i-12:0/i-12:0/i-14:0/a-17:0) (SMP51209); Cardiolipin Biosynthesis CL(i-12:0/i-12:0/i-14:0/a-21:0) (SMP51210); Cardiolipin Biosynthesis CL(i-12:0/i-12:0/i-14:0/a-25:0) (SMP51211); Cardiolipin Biosynthesis CL(i-12:0/i-12:0/i-14:0/i-12:0) (SMP51212); Cardiolipin Biosynthesis CL(i-12:0/i-12:0/i-14:0/i-13:0) (SMP51213); Cardiolipin Biosynthesis CL(i-12:0/i-12:0/i-14:0/i-14:0) (SMP51214); Cardiolipin Biosynthesis CL(i-12:0/i-12:0/i-14:0/i-15:0) (SMP51215); Cardiolipin Biosynthesis CL(i-12:0/i-12:0/i-14:0/i-16:0) (SMP51216); Cardiolipin Biosynthesis CL(i-12:0/i-12:0/i-14:0/i-17:0) (SMP51217); Cardiolipin Biosynthesis CL(i-12:0/i-12:0/i-14:0/i-18:0) (SMP51218); Cardiolipin Biosynthesis CL(i-12:0/i-12:0/i-14:0/i-19:0) (SMP51219); Cardiolipin Biosynthesis CL(i-12:0/i-12:0/i-14:0/i-20:0) (SMP51220); Cardiolipin Biosynthesis CL(i-12:0/i-12:0/i-14:0/i-21:0) (SMP51221); Cardiolipin Biosynthesis CL(i-12:0/i-12:0/i-14:0/i-22:0) (SMP51222); Cardiolipin Biosynthesis CL(i-12:0/i-12:0/i-14:0/i-24:0) (SMP51223); Cardiolipin Biosynthesis CL(i-12:0/i-12:0/i-15:0/18:2(9Z,11Z)) (SMP51224); Cardiolipin Biosynthesis CL(i-12:0/i-12:0/i-15:0/a-13:0) (SMP51225); Cardiolipin Biosynthesis CL(i-12:0/i-12:0/i-15:0/a-15:0) (SMP51226); Cardiolipin Biosynthesis CL(i-12:0/i-12:0/i-15:0/a-17:0) (SMP51227); Cardiolipin Biosynthesis CL(i-12:0/i-12:0/i-15:0/a-21:0) (SMP51228); Cardiolipin Biosynthesis CL(i-12:0/i-12:0/i-15:0/a-25:0) (SMP51229); Cardiolipin Biosynthesis CL(i-12:0/i-12:0/i-15:0/i-12:0) (SMP51230); Cardiolipin Biosynthesis CL(i-12:0/i-12:0/i-15:0/i-13:0) (SMP51231); Cardiolipin Biosynthesis CL(i-12:0/i-12:0/i-15:0/i-14:0) (SMP51232); Cardiolipin Biosynthesis CL(i-12:0/i-12:0/i-15:0/i-15:0) (SMP51233); Cardiolipin Biosynthesis CL(i-12:0/i-12:0/i-15:0/i-16:0) (SMP51234); Cardiolipin Biosynthesis CL(i-12:0/i-12:0/i-15:0/i-17:0) (SMP51235); Cardiolipin Biosynthesis CL(i-12:0/i-12:0/i-15:0/i-18:0) (SMP51236); Cardiolipin Biosynthesis CL(i-12:0/i-12:0/i-15:0/i-19:0) (SMP51237); Cardiolipin Biosynthesis CL(i-12:0/i-12:0/i-15:0/i-20:0) (SMP51238); Cardiolipin Biosynthesis CL(i-12:0/i-12:0/i-15:0/i-21:0) (SMP51239); Cardiolipin Biosynthesis CL(i-12:0/i-12:0/i-15:0/i-22:0) (SMP51240); Cardiolipin Biosynthesis CL(i-12:0/i-12:0/i-15:0/i-24:0) (SMP51241); Cardiolipin Biosynthesis CL(i-12:0/i-12:0/i-16:0/18:2(9Z,11Z)) (SMP51242); Cardiolipin Biosynthesis CL(i-12:0/i-12:0/i-16:0/a-13:0) (SMP51243); Cardiolipin Biosynthesis CL(i-12:0/i-12:0/i-16:0/a-15:0) (SMP51244); Cardiolipin Biosynthesis CL(i-12:0/i-12:0/i-16:0/a-17:0) (SMP51245); Cardiolipin Biosynthesis CL(i-12:0/i-12:0/i-16:0/a-21:0) (SMP51246); Cardiolipin Biosynthesis CL(i-12:0/i-12:0/i-16:0/a-25:0) (SMP51247); Cardiolipin Biosynthesis CL(i-12:0/i-12:0/i-16:0/i-12:0) (SMP51248); Cardiolipin Biosynthesis CL(i-12:0/i-12:0/i-16:0/i-13:0) (SMP51249); Cardiolipin Biosynthesis CL(i-12:0/i-12:0/i-16:0/i-14:0) (SMP51250); Cardiolipin Biosynthesis CL(i-12:0/i-12:0/i-16:0/i-15:0) (SMP51251); Cardiolipin Biosynthesis CL(i-12:0/i-12:0/i-16:0/i-16:0) (SMP51252); Cardiolipin Biosynthesis CL(i-12:0/i-12:0/i-16:0/i-17:0) (SMP51253); Cardiolipin Biosynthesis CL(i-12:0/i-12:0/i-16:0/i-18:0) (SMP51254); Cardiolipin Biosynthesis CL(i-12:0/i-12:0/i-16:0/i-19:0) (SMP51255); Cardiolipin Biosynthesis CL(i-12:0/i-12:0/i-16:0/i-20:0) (SMP51256); Cardiolipin Biosynthesis CL(i-12:0/i-12:0/i-16:0/i-21:0) (SMP51257); Cardiolipin Biosynthesis CL(i-12:0/i-12:0/i-16:0/i-22:0) (SMP51258); Cardiolipin Biosynthesis CL(i-12:0/i-12:0/i-16:0/i-24:0) (SMP51259); Cardiolipin Biosynthesis CL(i-12:0/i-12:0/i-17:0/18:2(9Z,11Z)) (SMP51260); Cardiolipin Biosynthesis CL(i-12:0/i-12:0/i-17:0/a-13:0) (SMP51261); Cardiolipin Biosynthesis CL(i-12:0/i-12:0/i-17:0/a-15:0) (SMP51262); Cardiolipin Biosynthesis CL(i-12:0/i-12:0/i-17:0/a-17:0) (SMP51263); Cardiolipin Biosynthesis CL(i-12:0/i-12:0/i-17:0/a-21:0) (SMP51264); Cardiolipin Biosynthesis CL(i-12:0/i-12:0/i-17:0/a-25:0) (SMP51265); Cardiolipin Biosynthesis CL(i-12:0/i-12:0/i-17:0/i-12:0) (SMP51266); Cardiolipin Biosynthesis CL(i-12:0/i-12:0/i-17:0/i-13:0) (SMP51267); Cardiolipin Biosynthesis CL(i-12:0/i-12:0/i-17:0/i-14:0) (SMP51268); Cardiolipin Biosynthesis CL(i-12:0/i-12:0/i-17:0/i-15:0) (SMP51269); Cardiolipin Biosynthesis CL(i-12:0/i-12:0/i-17:0/i-16:0) (SMP51270); Cardiolipin Biosynthesis CL(i-12:0/i-12:0/i-17:0/i-17:0) (SMP51271); Cardiolipin Biosynthesis CL(i-12:0/i-12:0/i-17:0/i-18:0) (SMP51272); Cardiolipin Biosynthesis CL(i-12:0/i-12:0/i-17:0/i-19:0) (SMP51273); Cardiolipin Biosynthesis CL(i-12:0/i-12:0/i-17:0/i-20:0) (SMP51274); Cardiolipin Biosynthesis CL(i-12:0/i-12:0/i-17:0/i-21:0) (SMP51275); Cardiolipin Biosynthesis CL(i-12:0/i-12:0/i-17:0/i-22:0) (SMP51276); Cardiolipin Biosynthesis CL(i-12:0/i-12:0/i-17:0/i-24:0) (SMP51277); Cardiolipin Biosynthesis CL(i-12:0/i-12:0/i-18:0/18:2(9Z,11Z)) (SMP51278); Cardiolipin Biosynthesis CL(i-12:0/i-12:0/i-18:0/a-13:0) (SMP51279); Cardiolipin Biosynthesis CL(i-12:0/i-12:0/i-18:0/a-15:0) (SMP51280); Cardiolipin Biosynthesis CL(i-12:0/i-12:0/i-18:0/a-17:0) (SMP51281); Cardiolipin Biosynthesis CL(i-12:0/i-12:0/i-18:0/a-21:0) (SMP51282); Cardiolipin Biosynthesis CL(i-12:0/i-12:0/i-18:0/a-25:0) (SMP51283); Cardiolipin Biosynthesis CL(i-12:0/i-12:0/i-18:0/i-12:0) (SMP51284); Cardiolipin Biosynthesis CL(i-12:0/i-12:0/i-18:0/i-13:0) (SMP51285); Cardiolipin Biosynthesis CL(i-12:0/i-12:0/i-18:0/i-14:0) (SMP51286); Cardiolipin Biosynthesis CL(i-12:0/i-12:0/i-18:0/i-15:0) (SMP51287); Cardiolipin Biosynthesis CL(i-12:0/i-12:0/i-18:0/i-16:0) (SMP51288); Cardiolipin Biosynthesis CL(i-12:0/i-12:0/i-18:0/i-17:0) (SMP51289); Cardiolipin Biosynthesis CL(i-12:0/i-12:0/i-18:0/i-18:0) (SMP51290); Cardiolipin Biosynthesis CL(i-12:0/i-12:0/i-18:0/i-19:0) (SMP51291); Cardiolipin Biosynthesis CL(i-12:0/i-12:0/i-18:0/i-20:0) (SMP51292); Cardiolipin Biosynthesis CL(i-12:0/i-12:0/i-18:0/i-21:0) (SMP51293); Cardiolipin Biosynthesis CL(i-12:0/i-12:0/i-18:0/i-22:0) (SMP51294); Cardiolipin Biosynthesis CL(i-12:0/i-12:0/i-18:0/i-24:0) (SMP51295); Cardiolipin Biosynthesis CL(i-12:0/i-12:0/i-19:0/18:2(9Z,11Z)) (SMP51296); Cardiolipin Biosynthesis CL(i-12:0/i-12:0/i-19:0/a-13:0) (SMP51297); Cardiolipin Biosynthesis CL(i-12:0/i-12:0/i-19:0/a-15:0) (SMP51298); Cardiolipin Biosynthesis CL(i-12:0/i-12:0/i-19:0/a-17:0) (SMP51299); Cardiolipin Biosynthesis CL(i-12:0/i-12:0/i-19:0/a-21:0) (SMP51300); Cardiolipin Biosynthesis CL(i-12:0/i-12:0/i-19:0/a-25:0) (SMP51301); Cardiolipin Biosynthesis CL(i-12:0/i-12:0/i-19:0/i-12:0) (SMP51302); Cardiolipin Biosynthesis CL(i-12:0/i-12:0/i-19:0/i-13:0) (SMP51303); Cardiolipin Biosynthesis CL(i-12:0/i-12:0/i-19:0/i-14:0) (SMP51304); Cardiolipin Biosynthesis CL(i-12:0/i-12:0/i-19:0/i-15:0) (SMP51305); Cardiolipin Biosynthesis CL(i-12:0/i-12:0/i-19:0/i-16:0) (SMP51306); Cardiolipin Biosynthesis CL(i-12:0/i-12:0/i-19:0/i-17:0) (SMP51307); Cardiolipin Biosynthesis CL(i-12:0/i-12:0/i-19:0/i-18:0) (SMP51308); Cardiolipin Biosynthesis CL(i-12:0/i-12:0/i-19:0/i-19:0) (SMP51309); Cardiolipin Biosynthesis CL(i-12:0/i-12:0/i-19:0/i-20:0) (SMP51310); Cardiolipin Biosynthesis CL(i-12:0/i-12:0/i-19:0/i-21:0) (SMP51311); Cardiolipin Biosynthesis CL(i-12:0/i-12:0/i-19:0/i-22:0) (SMP51312); Cardiolipin Biosynthesis CL(i-12:0/i-12:0/i-19:0/i-24:0) (SMP51313); Cardiolipin Biosynthesis CL(i-12:0/i-12:0/i-20:0/18:2(9Z,11Z)) (SMP51314); Cardiolipin Biosynthesis CL(i-12:0/i-12:0/i-20:0/a-13:0) (SMP51315); Cardiolipin Biosynthesis CL(i-12:0/i-12:0/i-20:0/a-15:0) (SMP51316); Cardiolipin Biosynthesis CL(i-12:0/i-12:0/i-20:0/a-17:0) (SMP51317); Cardiolipin Biosynthesis CL(i-12:0/i-12:0/i-20:0/a-21:0) (SMP51318); Cardiolipin Biosynthesis CL(i-12:0/i-12:0/i-20:0/a-25:0) (SMP51319); Cardiolipin Biosynthesis CL(i-12:0/i-12:0/i-20:0/i-12:0) (SMP51320); Cardiolipin Biosynthesis CL(i-12:0/i-12:0/i-20:0/i-13:0) (SMP51321); Cardiolipin Biosynthesis CL(i-12:0/i-12:0/i-20:0/i-14:0) (SMP51322); Cardiolipin Biosynthesis CL(i-12:0/i-12:0/i-20:0/i-15:0) (SMP51323); Cardiolipin Biosynthesis CL(i-12:0/i-12:0/i-20:0/i-16:0) (SMP51324); Cardiolipin Biosynthesis CL(i-12:0/i-12:0/i-20:0/i-17:0) (SMP51325); Cardiolipin Biosynthesis CL(i-12:0/i-12:0/i-20:0/i-18:0) (SMP51326); Cardiolipin Biosynthesis CL(i-12:0/i-12:0/i-20:0/i-19:0) (SMP51327); Cardiolipin Biosynthesis CL(i-12:0/i-12:0/i-20:0/i-20:0) (SMP51328); Cardiolipin Biosynthesis CL(i-12:0/i-12:0/i-20:0/i-21:0) (SMP51329); Cardiolipin Biosynthesis CL(i-12:0/i-12:0/i-20:0/i-22:0) (SMP51330); Cardiolipin Biosynthesis CL(i-12:0/i-12:0/i-20:0/i-24:0) (SMP51331); Cardiolipin Biosynthesis CL(i-12:0/i-12:0/i-21:0/18:2(9Z,11Z)) (SMP51332); Cardiolipin Biosynthesis CL(i-12:0/i-12:0/i-21:0/a-13:0) (SMP51333); Cardiolipin Biosynthesis CL(i-12:0/i-12:0/i-21:0/a-15:0) (SMP51334); Cardiolipin Biosynthesis CL(i-12:0/i-12:0/i-21:0/a-17:0) (SMP51335); Cardiolipin Biosynthesis CL(i-12:0/i-12:0/i-21:0/a-21:0) (SMP51336); Cardiolipin Biosynthesis CL(i-12:0/i-12:0/i-21:0/a-25:0) (SMP51337); Cardiolipin Biosynthesis CL(i-12:0/i-12:0/i-21:0/i-12:0) (SMP51338); Cardiolipin Biosynthesis CL(i-12:0/i-12:0/i-21:0/i-13:0) (SMP51339); Cardiolipin Biosynthesis CL(i-12:0/i-12:0/i-21:0/i-14:0) (SMP51340); Cardiolipin Biosynthesis CL(i-12:0/i-12:0/i-21:0/i-15:0) (SMP51341); Cardiolipin Biosynthesis CL(i-12:0/i-12:0/i-21:0/i-16:0) (SMP51342); Cardiolipin Biosynthesis CL(i-12:0/i-12:0/i-21:0/i-17:0) (SMP51343); Cardiolipin Biosynthesis CL(i-12:0/i-12:0/i-21:0/i-18:0) (SMP51344); Cardiolipin Biosynthesis CL(i-12:0/i-12:0/i-21:0/i-19:0) (SMP51345); Cardiolipin Biosynthesis CL(i-12:0/i-12:0/i-21:0/i-20:0) (SMP51346); Cardiolipin Biosynthesis CL(i-12:0/i-12:0/i-21:0/i-21:0) (SMP51347); Cardiolipin Biosynthesis CL(i-12:0/i-12:0/i-21:0/i-22:0) (SMP51348); Cardiolipin Biosynthesis CL(i-12:0/i-12:0/i-21:0/i-24:0) (SMP51349); Cardiolipin Biosynthesis CL(i-12:0/i-12:0/i-22:0/18:2(9Z,11Z)) (SMP51350); Cardiolipin Biosynthesis CL(i-12:0/i-12:0/i-22:0/a-13:0) (SMP51351); Cardiolipin Biosynthesis CL(i-12:0/i-12:0/i-22:0/a-15:0) (SMP51352); Cardiolipin Biosynthesis CL(i-12:0/i-12:0/i-22:0/a-17:0) (SMP51353); Cardiolipin Biosynthesis CL(i-12:0/i-12:0/i-22:0/a-21:0) (SMP51354); Cardiolipin Biosynthesis CL(i-12:0/i-12:0/i-22:0/a-25:0) (SMP51355); Cardiolipin Biosynthesis CL(i-12:0/i-12:0/i-22:0/i-12:0) (SMP51356); Cardiolipin Biosynthesis CL(i-12:0/i-12:0/i-22:0/i-13:0) (SMP51357); Cardiolipin Biosynthesis CL(i-12:0/i-12:0/i-22:0/i-14:0) (SMP51358); Cardiolipin Biosynthesis CL(i-12:0/i-12:0/i-22:0/i-15:0) (SMP51359); Cardiolipin Biosynthesis CL(i-12:0/i-12:0/i-22:0/i-16:0) (SMP51360); Cardiolipin Biosynthesis CL(i-12:0/i-12:0/i-22:0/i-17:0) (SMP51361); Cardiolipin Biosynthesis CL(i-12:0/i-12:0/i-22:0/i-18:0) (SMP51362); Cardiolipin Biosynthesis CL(i-12:0/i-12:0/i-22:0/i-19:0) (SMP51363); Cardiolipin Biosynthesis CL(i-12:0/i-12:0/i-22:0/i-20:0) (SMP51364); Cardiolipin Biosynthesis CL(i-12:0/i-12:0/i-22:0/i-21:0) (SMP51365); Cardiolipin Biosynthesis CL(i-12:0/i-12:0/i-22:0/i-22:0) (SMP51366); Cardiolipin Biosynthesis CL(i-12:0/i-12:0/i-22:0/i-24:0) (SMP51367); Cardiolipin Biosynthesis CL(i-12:0/i-12:0/i-24:0/18:2(9Z,11Z)) (SMP51368); Cardiolipin Biosynthesis CL(i-12:0/i-12:0/i-24:0/a-13:0) (SMP51369); Cardiolipin Biosynthesis CL(i-12:0/i-12:0/i-24:0/a-15:0) (SMP51370); Cardiolipin Biosynthesis CL(i-12:0/i-12:0/i-24:0/a-17:0) (SMP51371); Cardiolipin Biosynthesis CL(i-12:0/i-12:0/i-24:0/a-21:0) (SMP51372); Cardiolipin Biosynthesis CL(i-12:0/i-12:0/i-24:0/a-25:0) (SMP51373); Cardiolipin Biosynthesis CL(i-12:0/i-12:0/i-24:0/i-12:0) (SMP51374); Cardiolipin Biosynthesis CL(i-12:0/i-12:0/i-24:0/i-13:0) (SMP51375); Cardiolipin Biosynthesis CL(i-12:0/i-12:0/i-24:0/i-14:0) (SMP51376); Cardiolipin Biosynthesis CL(i-12:0/i-12:0/i-24:0/i-15:0) (SMP51377); Cardiolipin Biosynthesis CL(i-12:0/i-12:0/i-24:0/i-16:0) (SMP51378); Cardiolipin Biosynthesis CL(i-12:0/i-12:0/i-24:0/i-17:0) (SMP51379); Cardiolipin Biosynthesis CL(i-12:0/i-12:0/i-24:0/i-18:0) (SMP51380); Cardiolipin Biosynthesis CL(i-12:0/i-12:0/i-24:0/i-19:0) (SMP51381); Cardiolipin Biosynthesis CL(i-12:0/i-12:0/i-24:0/i-20:0) (SMP51382); Cardiolipin Biosynthesis CL(i-12:0/i-12:0/i-24:0/i-21:0) (SMP51383); Cardiolipin Biosynthesis CL(i-12:0/i-12:0/i-24:0/i-22:0) (SMP51384); Cardiolipin Biosynthesis CL(i-12:0/i-12:0/i-24:0/i-24:0) (SMP51385); Cardiolipin Biosynthesis CL(i-12:0/i-13:0/18:2(9Z,11Z)/18:2(9Z,11Z)) (SMP51386); Cardiolipin Biosynthesis CL(i-12:0/i-13:0/18:2(9Z,11Z)/a-13:0) (SMP51387); Cardiolipin Biosynthesis CL(i-12:0/i-13:0/18:2(9Z,11Z)/a-15:0) (SMP51388); Cardiolipin Biosynthesis CL(i-12:0/i-13:0/18:2(9Z,11Z)/a-17:0) (SMP51389); Cardiolipin Biosynthesis CL(i-12:0/i-13:0/18:2(9Z,11Z)/a-21:0) (SMP51390); Cardiolipin Biosynthesis CL(i-12:0/i-13:0/18:2(9Z,11Z)/a-25:0) (SMP51391); Cardiolipin Biosynthesis CL(i-12:0/i-13:0/18:2(9Z,11Z)/i-12:0) (SMP51392); Cardiolipin Biosynthesis CL(i-12:0/i-13:0/18:2(9Z,11Z)/i-13:0) (SMP51393); Cardiolipin Biosynthesis CL(i-12:0/i-13:0/18:2(9Z,11Z)/i-14:0) (SMP51394); Cardiolipin Biosynthesis CL(i-12:0/i-13:0/18:2(9Z,11Z)/i-15:0) (SMP51395); Cardiolipin Biosynthesis CL(i-12:0/i-13:0/18:2(9Z,11Z)/i-16:0) (SMP51396); Cardiolipin Biosynthesis CL(i-12:0/i-13:0/18:2(9Z,11Z)/i-17:0) (SMP51397); Cardiolipin Biosynthesis CL(i-12:0/i-13:0/18:2(9Z,11Z)/i-18:0) (SMP51398); Cardiolipin Biosynthesis CL(i-12:0/i-13:0/18:2(9Z,11Z)/i-19:0) (SMP51399); Cardiolipin Biosynthesis CL(i-12:0/i-13:0/18:2(9Z,11Z)/i-20:0) (SMP51400); Cardiolipin Biosynthesis CL(i-12:0/i-13:0/18:2(9Z,11Z)/i-21:0) (SMP51401); Cardiolipin Biosynthesis CL(i-12:0/i-13:0/18:2(9Z,11Z)/i-22:0) (SMP51402); Cardiolipin Biosynthesis CL(i-12:0/i-13:0/18:2(9Z,11Z)/i-24:0) (SMP51403); Cardiolipin Biosynthesis CL(i-12:0/i-13:0/a-13:0/18:2(9Z,11Z)) (SMP51404); Cardiolipin Biosynthesis CL(i-12:0/i-13:0/a-13:0/a-13:0) (SMP51405); Cardiolipin Biosynthesis CL(i-12:0/i-13:0/a-13:0/a-15:0) (SMP51406); Cardiolipin Biosynthesis CL(i-12:0/i-13:0/a-13:0/a-17:0) (SMP51407); Cardiolipin Biosynthesis CL(i-12:0/i-13:0/a-13:0/a-21:0) (SMP51408); Cardiolipin Biosynthesis CL(i-12:0/i-13:0/a-13:0/a-25:0) (SMP51409); Cardiolipin Biosynthesis CL(i-12:0/i-13:0/a-13:0/i-12:0) (SMP51410); Cardiolipin Biosynthesis CL(i-12:0/i-13:0/a-13:0/i-13:0) (SMP51411); Cardiolipin Biosynthesis CL(i-12:0/i-13:0/a-13:0/i-14:0) (SMP51412); Cardiolipin Biosynthesis CL(i-12:0/i-13:0/a-13:0/i-15:0) (SMP51413); Cardiolipin Biosynthesis CL(i-12:0/i-13:0/a-13:0/i-16:0) (SMP51414); Cardiolipin Biosynthesis CL(i-12:0/i-13:0/a-13:0/i-17:0) (SMP51415); Cardiolipin Biosynthesis CL(i-12:0/i-13:0/a-13:0/i-18:0) (SMP51416); Cardiolipin Biosynthesis CL(i-12:0/i-13:0/a-13:0/i-19:0) (SMP51417); Cardiolipin Biosynthesis CL(i-12:0/i-13:0/a-13:0/i-20:0) (SMP51418); Cardiolipin Biosynthesis CL(i-12:0/i-13:0/a-13:0/i-21:0) (SMP51419); Cardiolipin Biosynthesis CL(i-12:0/i-13:0/a-13:0/i-22:0) (SMP51420); Cardiolipin Biosynthesis CL(i-12:0/i-13:0/a-13:0/i-24:0) (SMP51421); Cardiolipin Biosynthesis CL(i-12:0/i-13:0/a-15:0/18:2(9Z,11Z)) (SMP51422); Cardiolipin Biosynthesis CL(i-12:0/i-13:0/a-15:0/a-13:0) (SMP51423); Cardiolipin Biosynthesis CL(i-12:0/i-13:0/a-15:0/a-15:0) (SMP51424); Cardiolipin Biosynthesis CL(i-12:0/i-13:0/a-15:0/a-17:0) (SMP51425); Cardiolipin Biosynthesis CL(i-12:0/i-13:0/a-15:0/a-21:0) (SMP51426); Cardiolipin Biosynthesis CL(i-12:0/i-13:0/a-15:0/a-25:0) (SMP51427); Cardiolipin Biosynthesis CL(i-12:0/i-13:0/a-15:0/i-12:0) (SMP51428); Cardiolipin Biosynthesis CL(i-12:0/i-13:0/a-15:0/i-13:0) (SMP51429); Cardiolipin Biosynthesis CL(i-12:0/i-13:0/a-15:0/i-14:0) (SMP51430); Cardiolipin Biosynthesis CL(i-12:0/i-13:0/a-15:0/i-15:0) (SMP51431); Cardiolipin Biosynthesis CL(i-12:0/i-13:0/a-15:0/i-16:0) (SMP51432); Cardiolipin Biosynthesis CL(i-12:0/i-13:0/a-15:0/i-17:0) (SMP51433); Cardiolipin Biosynthesis CL(i-12:0/i-13:0/a-15:0/i-18:0) (SMP51434); Cardiolipin Biosynthesis CL(i-12:0/i-13:0/a-15:0/i-19:0) (SMP51435); Cardiolipin Biosynthesis CL(i-12:0/i-13:0/a-15:0/i-20:0) (SMP51436); Cardiolipin Biosynthesis CL(i-12:0/i-13:0/a-15:0/i-21:0) (SMP51437); Cardiolipin Biosynthesis CL(i-12:0/i-13:0/a-15:0/i-22:0) (SMP51438); Cardiolipin Biosynthesis CL(i-12:0/i-13:0/a-15:0/i-24:0) (SMP51439); Cardiolipin Biosynthesis CL(i-12:0/i-13:0/a-17:0/18:2(9Z,11Z)) (SMP51440); Cardiolipin Biosynthesis CL(i-12:0/i-13:0/a-17:0/a-13:0) (SMP51441); Cardiolipin Biosynthesis CL(i-12:0/i-13:0/a-17:0/a-15:0) (SMP51442); Cardiolipin Biosynthesis CL(i-12:0/i-13:0/a-17:0/a-17:0) (SMP51443); Cardiolipin Biosynthesis CL(i-12:0/i-13:0/a-17:0/a-21:0) (SMP51444); Cardiolipin Biosynthesis CL(i-12:0/i-13:0/a-17:0/a-25:0) (SMP51445); Cardiolipin Biosynthesis CL(i-12:0/i-13:0/a-17:0/i-12:0) (SMP51446)